EMBL GEMs Clostridium asparagiforme DSM 15981: Methionine Metabolism
Organism: Clostridium asparagiforme DSM 15981
19 reactions and 12 genes.
The model file names no subsystems; reactions are grouped by the subsystem or pathway that their identifiers have in BiGG, VMH, KEGG or MetaCyc, so a group may be only a fragment of its pathway.

reaction | equation | compartment | EC | gene rule | PMID
AHCYSNS: S-adenosylhomocysteine nucleosidase | S-Adenosyl-L-homocysteine + H2O => Adenine + S-Ribosyl-L-homocysteine | cytosol | 3.2.2.9 | NQ535_RS01190 [WP_024736622_1] | -
RHCCE: S-ribosylhomocysteine cleavage enzyme | S-Ribosyl-L-homocysteine => 4,5-dihydroxy-2,3-pentanedione + L-Homocysteine | cytosol | 4.4.1.21 | NQ535_RS26430 [WP_007719396_1] | -
DHPTDCs: 4,5-dihydroxy-2,3-pentanedione cyclization (spontaneous) | 4,5-dihydroxy-2,3-pentanedione => H2O + 4-hydroxy-5-methyl-3(2H)-furanone | cytosol | - | none (spontaneous) | -
METS: Methionine synthase | 5-Methyltetrahydrofolate + L-Homocysteine => H+ + L-Methionine + 5,6,7,8-Tetrahydrofolate | cytosol | 2.1.1.13 | NQ535_RS09325 [WP_007714689_1] or NQ535_RS07590 [WP_007715531_1] | -
METAT: Methionine adenosyltransferase | ATP + H2O + L-Methionine => S-Adenosyl-L-methionine + Phosphate + Diphosphate | cytosol | 2.5.1.6 | metK [WP_007705701_1] | -
METGL: Methionine g lyase | H2O + L-Methionine => 2-Oxobutanoate + Ammonium + Methanethiol | cytosol | 4.4.1.11 | WP_007708381.1 | -
METOX1s: Methionine oxidation (spontaneous) | Hydrogen peroxide + L-Methionine => H2O + L-Methionine Sulfoxide | cytosol | - | none (spontaneous) | -
METSOXR1: L-methionine-S-oxide reductase | L-Methionine Sulfoxide + Reduced thioredoxin => H2O + L-Methionine + Oxidized thioredoxin | cytosol | 1.8.4.14 | msrA [WP_007718311_1] | -
METOX2s: Methionine oxidation 2 (spontaneous) | Hydrogen peroxide + L-Methionine => H2O + L-methionine-R-sulfoxide | cytosol | - | none (spontaneous) | -
METSOXR2: L-methionine-R-sulfoxide reductase | L-methionine-R-sulfoxide + Reduced thioredoxin => H2O + L-Methionine + Oxidized thioredoxin | cytosol | 1.8.4.14 | msrA [WP_007718311_1] | -
HSERTA: Homoserine O trans acetylase | Acetyl-CoA + L-Homoserine <=> Coenzyme A + O Acetyl L homoserine | cytosol | 2.3.1.31 | NQ535_RS00235 [WP_007705817_1] or metA [WP_024734196_1] | -
AHSERL2: O acetylhomoserine  thiol  lyase | Hydrogen sulfide + O Acetyl L homoserine => Acetate + H+ + L-Homocysteine | cytosol | 2.5.1.49 | NQ535_RS00235 [WP_007705817_1] or WP_007708381.1 or NQ535_RS17000 [WP_007717730_1] | -
METB1: Metb1 | L-Cysteine + O Acetyl L homoserine => Acetate + L-Cystathionine + H+ | cytosol | 2.5.1.48 | WP_007708381.1 | -
CYSTGL: Cystathionine g lyase | L-Cystathionine + H2O => 2-Oxobutanoate + L-Cysteine + Ammonium | cytosol | 4.4.1.1 | WP_007708381.1 | -
SHSL1: O-succinylhomoserine lyase (L-cysteine) | L-Cysteine + O-Succinyl-L-homoserine => L-Cystathionine + H+ + Succinate | cytosol | 2.5.1.48 | WP_007708381.1 | -
CYSTL: Cystathionine b-lyase | L-Cystathionine + H2O => L-Homocysteine + Ammonium + Pyruvate | cytosol | 4.4.1.8 | NQ535_RS02575 [WP_007705523_1] or WP_007708381.1 or NQ535_RS21900 [WP_007709006_1] | -
HSST: Homoserine O-succinyltransferase | L-Homoserine + Succinyl-CoA => Coenzyme A + O-Succinyl-L-homoserine | cytosol | 2.3.1.46 | metA [WP_024734196_1] | -
SHSL2r: O-succinylhomoserine lyase (H2S) | Hydrogen sulfide + O-Succinyl-L-homoserine => H+ + L-Homocysteine + Succinate | cytosol | 2.5.1.48 | NQ535_RS00235 [WP_007705817_1] or WP_007708381.1 | -
SHSL4r: O succinylhomoserine lyase  elimination   reversible | H2O + O-Succinyl-L-homoserine => 2-Oxobutanoate + H+ + Ammonium + Succinate | cytosol | 4.2.99.9 | WP_007708381.1 | -